AGORA2 Escherichia coli LT 68: Ascorbate and aldarate metabolism
Organism: Escherichia coli LT 68
6 reactions and 4 genes.

1. L-ascorbate 6-phosphate lactonase (ASCBPL), EC 3.1.1.-
   L-ascorbate-6-phosphate + H2O → 3-keto-L-gulonate-6-phosphate + H+  (cytosol)
   Genes: ECLT68_3839

2. galactarate dehydratase (GALCTD), EC 4.2.1.42
   D-Galactarate → 5-Dehydro-4-deoxy-D-glucarate + H2O  (cytosol)
   Genes: ECLT68_1936

3. 5-dehydro-4-deoxyglucarate aldolase (GLCRAL), EC 4.1.2.20
   5-Dehydro-4-deoxy-D-glucarate → 2-Hydroxy-3-oxopropanoate + Pyruvate  (cytosol)
   Genes: ECLT68_1941

4. 2-dehydro-3-deoxyglucarate aldolase (EC 4.1.2.20) (2DH3DGLCA)
   2-Hydroxy-3-oxopropanoate + Pyruvate ⇌ 2-Dehydro-3-deoxy-D-glucarate  (cytosol)
   Genes: ECLT68_1941

5. glucarate dehydratase (GLCRD), EC 4.2.1.40
   D-glucarate(2-) → 5-Dehydro-4-deoxy-D-glucarate + H2O  (cytosol)
   Genes: ECLT68_2311

6. D-glucarate hydro-lyase (GLCRHL), EC 4.2.1.40
   D-glucarate(2-) → 2-Dehydro-3-deoxy-D-glucarate + H2O  (cytosol)
   Genes: ECLT68_2311

Genes: ECLT68_1941, ECLT68_3839, ECLT68_1936, ECLT68_2311